Pathway: Metabolic pathways - Brucella abortus 63 75 (part 1 of 8)
KEGG pathway babt01100
Organism: Brucella abortus 63 75 (Prokaryotes > Bacteria > Alphaproteobacteria > Brucella)
Projected from a reference pathway through KEGG orthologs, so not all of it need apply to this organism.
Class: Pathway map

## Fatty acid biosynthesis, elongation (module M00083, complete in this genome)
1) Acetyl-[acyl-carrier protein] + Malonyl-[acyl-carrier protein] <=> Acetoacetyl-[acp]. Acetyl-[acyl-carrier protein] + Malonyl-[acyl-carrier protein] <=> Acetoacetyl-[acp] + CO2 + Acyl-carrier protein (R04355, EC 2.3.1.179, 2.3.1.41). Catalysed by 3-oxoacyl-[acyl-carrier-protein] synthase I: DK49_1858; 3-oxoacyl-[acyl-carrier-protein] synthase II: fabF (DK49_256), DK49_623, DK49_624.
2) Acetoacetyl-[acp] <=> (3R)-3-Hydroxybutanoyl-[acyl-carrier protein]. (3R)-3-Hydroxybutanoyl-[acyl-carrier protein] + NADP+ <=> Acetoacetyl-[acp] + NADPH + H+ (R04533, EC 1.1.1.100). Catalysed by 3-oxoacyl-[acyl-carrier protein] reductase: DK49_2142, DK49_2458, fabG (DK49_254), DK49_2791, DK49_3016.
3) (3R)-3-Hydroxybutanoyl-[acyl-carrier protein] <=> But-2-enoyl-[acyl-carrier protein]. (3R)-3-Hydroxybutanoyl-[acyl-carrier protein] <=> But-2-enoyl-[acyl-carrier protein] + H2O (R04428, EC 4.2.1.59). Catalysed by 3-hydroxyacyl-[acyl-carrier protein] dehydratase / trans-2-decenoyl-[acyl-carrier protein] isomerase: fabA (DK49_1859); 3-hydroxyacyl-[acyl-carrier-protein] dehydratase: fabZ (DK49_913).
4) But-2-enoyl-[acyl-carrier protein] <=> Butyryl-[acp]. Butyryl-[acp] + NAD+ <=> But-2-enoyl-[acyl-carrier protein] + NADH + H+ (R04429, EC 1.3.1.9). Catalysed by enoyl-[acyl-carrier protein] reductase I: DK49_1857, DK49_219. Alternatively: Butyryl-[acp] + NADP+ <=> But-2-enoyl-[acyl-carrier protein] + NADPH + H+ (R04430, EC 1.3.1.10). Catalysed by enoyl-[acyl-carrier protein] reductase I: DK49_1857, DK49_219.
5) Butyryl-[acp] + Malonyl-[acyl-carrier protein] <=> 3-Oxohexanoyl-[acp]. Butyryl-[acp] + Malonyl-[acyl-carrier protein] <=> 3-Oxohexanoyl-[acp] + CO2 + Acyl-carrier protein (R04952, EC 2.3.1.179, 2.3.1.41). Catalysed by 3-oxoacyl-[acyl-carrier-protein] synthase I: DK49_1858; 3-oxoacyl-[acyl-carrier-protein] synthase II: fabF, DK49_623, DK49_624.
6) 3-Oxohexanoyl-[acp] <=> (3R)-3-Hydroxyhexanoyl-[acyl-carrier protein]. (3R)-3-Hydroxyhexanoyl-[acyl-carrier protein] + NADP+ <=> 3-Oxohexanoyl-[acp] + NADPH + H+ (R04953, EC 1.1.1.100). Catalysed by 3-oxoacyl-[acyl-carrier protein] reductase: DK49_2142, DK49_2458, fabG, DK49_2791, DK49_3016.
7) (3R)-3-Hydroxyhexanoyl-[acyl-carrier protein] <=> trans-Hex-2-enoyl-[acp]. (3R)-3-Hydroxyhexanoyl-[acyl-carrier protein] <=> trans-Hex-2-enoyl-[acp] + H2O (R04954, EC 4.2.1.59). Catalysed by 3-hydroxyacyl-[acyl-carrier protein] dehydratase / trans-2-decenoyl-[acyl-carrier protein] isomerase: fabA; 3-hydroxyacyl-[acyl-carrier-protein] dehydratase: fabZ.
8) trans-Hex-2-enoyl-[acp] <=> Hexanoyl-[acp]. Hexanoyl-[acp] + NAD+ <=> trans-Hex-2-enoyl-[acp] + NADH + H+ (R04955, EC 1.3.1.9). Catalysed by enoyl-[acyl-carrier protein] reductase I: DK49_1857, DK49_219. Alternatively: Hexanoyl-[acp] + NADP+ <=> trans-Hex-2-enoyl-[acp] + NADPH + H+ (R04956, EC 1.3.1.10). Catalysed by enoyl-[acyl-carrier protein] reductase I: DK49_1857, DK49_219.
9) Hexanoyl-[acp] + Malonyl-[acyl-carrier protein] <=> 3-Oxooctanoyl-[acp]. Hexanoyl-[acp] + Malonyl-[acyl-carrier protein] <=> 3-Oxooctanoyl-[acp] + CO2 + Acyl-carrier protein (R04957, EC 2.3.1.179, 2.3.1.41). Catalysed by 3-oxoacyl-[acyl-carrier-protein] synthase I: DK49_1858; 3-oxoacyl-[acyl-carrier-protein] synthase II: fabF, DK49_623, DK49_624.
10) 3-Oxooctanoyl-[acp] <=> (3R)-3-Hydroxyoctanoyl-[acyl-carrier protein]. (3R)-3-Hydroxyoctanoyl-[acyl-carrier protein] + NADP+ <=> 3-Oxooctanoyl-[acp] + NADPH + H+ (R04536, EC 1.1.1.100). Catalysed by 3-oxoacyl-[acyl-carrier protein] reductase: DK49_2142, DK49_2458, fabG, DK49_2791, DK49_3016.
11) (3R)-3-Hydroxyoctanoyl-[acyl-carrier protein] <=> trans-Oct-2-enoyl-[acp]. (3R)-3-Hydroxyoctanoyl-[acyl-carrier protein] <=> trans-Oct-2-enoyl-[acp] + H2O (R04537, EC 4.2.1.59). Catalysed by 3-hydroxyacyl-[acyl-carrier protein] dehydratase / trans-2-decenoyl-[acyl-carrier protein] isomerase: fabA; 3-hydroxyacyl-[acyl-carrier-protein] dehydratase: fabZ.
12) trans-Oct-2-enoyl-[acp] <=> Octanoyl-[acp]. Octanoyl-[acp] + NAD+ <=> trans-Oct-2-enoyl-[acp] + NADH + H+ (R04958, EC 1.3.1.9). Catalysed by enoyl-[acyl-carrier protein] reductase I: DK49_1857, DK49_219. Alternatively: Octanoyl-[acp] + NADP+ <=> trans-Oct-2-enoyl-[acp] + NADPH + H+ (R04959, EC 1.3.1.10). Catalysed by enoyl-[acyl-carrier protein] reductase I: DK49_1857, DK49_219.
13) Octanoyl-[acp] + Malonyl-[acyl-carrier protein] <=> 3-Oxodecanoyl-[acp]. Octanoyl-[acp] + Malonyl-[acyl-carrier protein] <=> 3-Oxodecanoyl-[acp] + CO2 + Acyl-carrier protein (R04960, EC 2.3.1.179, 2.3.1.41). Catalysed by 3-oxoacyl-[acyl-carrier-protein] synthase I: DK49_1858; 3-oxoacyl-[acyl-carrier-protein] synthase II: fabF, DK49_623, DK49_624.
14) 3-Oxodecanoyl-[acp] <=> (3R)-3-Hydroxydecanoyl-[acyl-carrier protein]. (3R)-3-Hydroxydecanoyl-[acyl-carrier protein] + NADP+ <=> 3-Oxodecanoyl-[acp] + NADPH (R04534, EC 1.1.1.100). Catalysed by 3-oxoacyl-[acyl-carrier protein] reductase: DK49_2142, DK49_2458, fabG, DK49_2791, DK49_3016.
15) (3R)-3-Hydroxydecanoyl-[acyl-carrier protein] <=> trans-Dec-2-enoyl-[acp]. (3R)-3-Hydroxydecanoyl-[acyl-carrier protein] <=> trans-Dec-2-enoyl-[acp] + H2O (R04535, EC 4.2.1.59). Catalysed by 3-hydroxyacyl-[acyl-carrier protein] dehydratase / trans-2-decenoyl-[acyl-carrier protein] isomerase: fabA; 3-hydroxyacyl-[acyl-carrier-protein] dehydratase: fabZ.
16) trans-Dec-2-enoyl-[acp] <=> Decanoyl-[acp]. Decanoyl-[acp] + NAD+ <=> trans-Dec-2-enoyl-[acp] + NADH + H+ (R04961, EC 1.3.1.9). Catalysed by enoyl-[acyl-carrier protein] reductase I: DK49_1857, DK49_219. Alternatively: Decanoyl-[acp] + NADP+ <=> trans-Dec-2-enoyl-[acp] + NADPH + H+ (R04962, EC 1.3.1.10). Catalysed by enoyl-[acyl-carrier protein] reductase I: DK49_1857, DK49_219.
17) Decanoyl-[acp] + Malonyl-[acyl-carrier protein] <=> 3-Oxododecanoyl-[acp]. Decanoyl-[acp] + Malonyl-[acyl-carrier protein] <=> 3-Oxododecanoyl-[acp] + CO2 + Acyl-carrier protein (R04963, EC 2.3.1.179, 2.3.1.41). Catalysed by 3-oxoacyl-[acyl-carrier-protein] synthase I: DK49_1858; 3-oxoacyl-[acyl-carrier-protein] synthase II: fabF, DK49_623, DK49_624.
18) 3-Oxododecanoyl-[acp] <=> (3R)-3-Hydroxydodecanoyl-[acyl-carrier protein]. (3R)-3-Hydroxydodecanoyl-[acyl-carrier protein] + NADP+ <=> 3-Oxododecanoyl-[acp] + NADPH + H+ (R04964, EC 1.1.1.100). Catalysed by 3-oxoacyl-[acyl-carrier protein] reductase: DK49_2142, DK49_2458, fabG, DK49_2791, DK49_3016.
19) (3R)-3-Hydroxydodecanoyl-[acyl-carrier protein] <=> trans-Dodec-2-enoyl-[acp]. (3R)-3-Hydroxydodecanoyl-[acyl-carrier protein] <=> trans-Dodec-2-enoyl-[acp] + H2O (R04965, EC 4.2.1.59). Catalysed by 3-hydroxyacyl-[acyl-carrier protein] dehydratase / trans-2-decenoyl-[acyl-carrier protein] isomerase: fabA; 3-hydroxyacyl-[acyl-carrier-protein] dehydratase: fabZ.
20) trans-Dodec-2-enoyl-[acp] <=> Dodecanoyl-[acyl-carrier protein]. Dodecanoyl-[acyl-carrier protein] + NAD+ <=> trans-Dodec-2-enoyl-[acp] + NADH + H+ (R04724, EC 1.3.1.9). Catalysed by enoyl-[acyl-carrier protein] reductase I: DK49_1857, DK49_219. Alternatively: Dodecanoyl-[acyl-carrier protein] + NADP+ <=> trans-Dodec-2-enoyl-[acp] + NADPH + H+ (R04725, EC 1.3.1.10). Catalysed by enoyl-[acyl-carrier protein] reductase I: DK49_1857, DK49_219.
21) Dodecanoyl-[acyl-carrier protein] + Malonyl-[acyl-carrier protein] <=> 3-Oxotetradecanoyl-[acp]. Dodecanoyl-[acyl-carrier protein] + Malonyl-[acyl-carrier protein] <=> 3-Oxotetradecanoyl-[acp] + CO2 + Acyl-carrier protein (R04726, EC 2.3.1.179, 2.3.1.41). Catalysed by 3-oxoacyl-[acyl-carrier-protein] synthase I: DK49_1858; 3-oxoacyl-[acyl-carrier-protein] synthase II: fabF, DK49_623, DK49_624.
22) 3-Oxotetradecanoyl-[acp] <=> (3R)-3-Hydroxytetradecanoyl-[acyl-carrier protein]. (3R)-3-Hydroxytetradecanoyl-[acyl-carrier protein] + NADP+ <=> 3-Oxotetradecanoyl-[acp] + NADPH + H+ (R04566, EC 1.1.1.100). Catalysed by 3-oxoacyl-[acyl-carrier protein] reductase: DK49_2142, DK49_2458, fabG, DK49_2791, DK49_3016.
23) (3R)-3-Hydroxytetradecanoyl-[acyl-carrier protein] <=> trans-Tetradec-2-enoyl-[acp]. (3R)-3-Hydroxytetradecanoyl-[acyl-carrier protein] <=> trans-Tetradec-2-enoyl-[acp] + H2O (R04568, EC 4.2.1.59). Catalysed by 3-hydroxyacyl-[acyl-carrier protein] dehydratase / trans-2-decenoyl-[acyl-carrier protein] isomerase: fabA; 3-hydroxyacyl-[acyl-carrier-protein] dehydratase: fabZ.
24) trans-Tetradec-2-enoyl-[acp] <=> Tetradecanoyl-[acp]. Tetradecanoyl-[acp] + NAD+ <=> trans-Tetradec-2-enoyl-[acp] + NADH + H+ (R04966, EC 1.3.1.9). Catalysed by enoyl-[acyl-carrier protein] reductase I: DK49_1857, DK49_219. Alternatively: Tetradecanoyl-[acp] + NADP+ <=> trans-Tetradec-2-enoyl-[acp] + NADPH + H+ (R04967, EC 1.3.1.10). Catalysed by enoyl-[acyl-carrier protein] reductase I: DK49_1857, DK49_219.
25) Tetradecanoyl-[acp] + Malonyl-[acyl-carrier protein] <=> 3-Oxohexadecanoyl-[acp]. Tetradecanoyl-[acp] + Malonyl-[acyl-carrier protein] <=> 3-Oxohexadecanoyl-[acp] + CO2 + Acyl-carrier protein (R04968, EC 2.3.1.179, 2.3.1.41). Catalysed by 3-oxoacyl-[acyl-carrier-protein] synthase I: DK49_1858; 3-oxoacyl-[acyl-carrier-protein] synthase II: fabF, DK49_623, DK49_624.
26) 3-Oxohexadecanoyl-[acp] <=> (3R)-3-Hydroxypalmitoyl-[acyl-carrier protein]. (3R)-3-Hydroxypalmitoyl-[acyl-carrier protein] + NADP+ <=> 3-Oxohexadecanoyl-[acp] + NADPH + H+ (R04543, EC 1.1.1.100). Catalysed by 3-oxoacyl-[acyl-carrier protein] reductase: DK49_2142, DK49_2458, fabG, DK49_2791, DK49_3016.
27) (3R)-3-Hydroxypalmitoyl-[acyl-carrier protein] <=> trans-Hexadec-2-enoyl-[acp]. (3R)-3-Hydroxypalmitoyl-[acyl-carrier protein] <=> trans-Hexadec-2-enoyl-[acp] + H2O (R04544, EC 4.2.1.59). Catalysed by 3-hydroxyacyl-[acyl-carrier protein] dehydratase / trans-2-decenoyl-[acyl-carrier protein] isomerase: fabA; 3-hydroxyacyl-[acyl-carrier-protein] dehydratase: fabZ.
28) trans-Hexadec-2-enoyl-[acp] <=> Hexadecanoyl-[acp]. Hexadecanoyl-[acp] + NAD+ <=> trans-Hexadec-2-enoyl-[acp] + NADH + H+ (R04969, EC 1.3.1.9). Catalysed by enoyl-[acyl-carrier protein] reductase I: DK49_1857, DK49_219. Alternatively: Hexadecanoyl-[acp] + NADP+ <=> trans-Hexadec-2-enoyl-[acp] + NADPH + H+ (R04970, EC 1.3.1.10). Catalysed by enoyl-[acyl-carrier protein] reductase I: DK49_1857, DK49_219.

## Citrate cycle (TCA cycle, Krebs cycle) (module M00009, complete in this genome)
1) Acetyl-CoA + Oxaloacetate <=> Citrate. Citrate + CoA <=> Acetyl-CoA + H2O + Oxaloacetate (R00351, EC 2.3.3.1). Catalysed by citrate synthase: gltA (DK49_909).
2) Citrate <=> Isocitrate. Citrate <=> cis-Aconitate + H2O (R01325, EC 4.2.1.3). Catalysed by aconitate hydratase A / 2-methylisocitrate dehydratase: acnA (DK49_1961). Then: Isocitrate <=> cis-Aconitate + H2O (R01900, EC 4.2.1.3). Catalysed by aconitate hydratase A / 2-methylisocitrate dehydratase: acnA. Alternatively: Citrate <=> Isocitrate (R01324, EC 4.2.1.3). Catalysed by aconitate hydratase A / 2-methylisocitrate dehydratase: acnA.
3) Isocitrate <=> 2-Oxoglutarate. Isocitrate + NADP+ <=> Oxalosuccinate + NADPH + H+ (R01899, EC 1.1.1.42). Catalysed by isocitrate dehydrogenase: DK49_956. Then: Oxalosuccinate <=> 2-Oxoglutarate + CO2 (R00268, EC 1.1.1.42). Catalysed by isocitrate dehydrogenase: DK49_956. Alternatively: Isocitrate + NADP+ <=> 2-Oxoglutarate + CO2 + NADPH + H+ (R00267, EC 1.1.1.42). Catalysed by isocitrate dehydrogenase: DK49_956.
4) 2-Oxoglutarate + Enzyme N6-(lipoyl)lysine => [Dihydrolipoyllysine-residue succinyltransferase] S-succinyldihydrolipoyllysine. 2-Oxoglutarate + Thiamin diphosphate <=> 3-Carboxy-1-hydroxypropyl-ThPP + CO2 (R00621, EC 1.2.4.2). Catalysed by 2-oxoglutarate dehydrogenase E1 component: sucA (DK49_1624). Then: 3-Carboxy-1-hydroxypropyl-ThPP + Enzyme N6-(lipoyl)lysine <=> [Dihydrolipoyllysine-residue succinyltransferase] S-succinyldihydrolipoyllysine + Thiamin diphosphate (R03316, EC 1.2.4.2). Catalysed by 2-oxoglutarate dehydrogenase E1 component: sucA. Alternatively: 2-Oxoglutarate + Enzyme N6-(lipoyl)lysine <=> [Dihydrolipoyllysine-residue succinyltransferase] S-succinyldihydrolipoyllysine + CO2 (R01700, EC 1.2.4.2). Catalysed by 2-oxoglutarate dehydrogenase E1 component: sucA.
5) [Dihydrolipoyllysine-residue succinyltransferase] S-succinyldihydrolipoyllysine => Succinyl-CoA + Enzyme N6-(dihydrolipoyl)lysine. Succinyl-CoA + Enzyme N6-(dihydrolipoyl)lysine <=> CoA + [Dihydrolipoyllysine-residue succinyltransferase] S-succinyldihydrolipoyllysine (R02570, EC 2.3.1.61). Catalysed by 2-oxoglutarate dehydrogenase E2 component (dihydrolipoamide succinyltransferase): sucB (DK49_1623).
6) Enzyme N6-(dihydrolipoyl)lysine <=> Enzyme N6-(lipoyl)lysine. Enzyme N6-(dihydrolipoyl)lysine + NAD+ <=> Enzyme N6-(lipoyl)lysine + NADH + H+ (R07618, EC 1.8.1.4). Catalysed by dihydrolipoyl dehydrogenase: lpdA (DK49_1619), lpdA (DK49_2560), lpdA (DK49_889).
7) Succinyl-CoA <=> Succinate. ATP + Succinate + CoA <=> ADP + Orthophosphate + Succinyl-CoA (R00405, EC 6.2.1.5). Catalysed by succinyl-CoA synthetase alpha subunit: sucD (DK49_1625); succinyl-CoA synthetase beta subunit: sucC (DK49_1626). Alternatively: Succinyl-CoA + Acetate <=> Acetyl-CoA + Succinate (R10343, EC 2.8.3.18). Catalysed by succinyl-CoA:acetate CoA-transferase: DK49_818.
8) Succinate <=> Fumarate. Quinone + Succinate <=> Hydroquinone + Fumarate (R02164, EC 1.3.5.1). Catalysed by succinate dehydrogenase flavoprotein subunit: sdhA (DK49_1602); succinate dehydrogenase iron-sulfur subunit: DK49_1601; succinate dehydrogenase cytochrome b subunit: sdhC (DK49_1604); succinate dehydrogenase membrane anchor subunit: sdhD (DK49_1603).
9) Fumarate <=> (S)-Malate. (S)-Malate <=> Fumarate + H2O (R01082, EC 4.2.1.2). Catalysed by fumarate hydratase, class I: DK49_721; fumarate hydratase, class II: fumC (DK49_2291).
10) (S)-Malate <=> Oxaloacetate. (S)-Malate + NAD+ <=> Oxaloacetate + NADH + H+ (R00342, EC 1.1.1.37). Catalysed by malate dehydrogenase: mdh (DK49_1627).

## Tetrahydrofolate biosynthesis, GTP => THF (module M00126, complete in this genome)
1) GTP <=> Formamidopyrimidine nucleoside triphosphate. GTP + H2O <=> Formamidopyrimidine nucleoside triphosphate (R00428, EC 3.5.4.16). Catalysed by GTP cyclohydrolase IA: folE (DK49_837).
2) Formamidopyrimidine nucleoside triphosphate <=> 2,5-Diaminopyrimidine nucleoside triphosphate. Formamidopyrimidine nucleoside triphosphate + H2O <=> 2,5-Diaminopyrimidine nucleoside triphosphate + Formate (R05046, EC 3.5.4.16). Catalysed by GTP cyclohydrolase IA: folE.
3) 2,5-Diaminopyrimidine nucleoside triphosphate <=> 2,5-Diamino-6-(5'-triphosphoryl-3',4'-trihydroxy-2'-oxopentyl)-amino-4-oxopyrimidine (R05048, EC 3.5.4.16). Catalysed by GTP cyclohydrolase IA: folE.
4) 2,5-Diamino-6-(5'-triphosphoryl-3',4'-trihydroxy-2'-oxopentyl)-amino-4-oxopyrimidine <=> 7,8-Dihydroneopterin 3'-triphosphate. 7,8-Dihydroneopterin 3'-triphosphate + H2O <=> 2,5-Diamino-6-(5'-triphosphoryl-3',4'-trihydroxy-2'-oxopentyl)-amino-4-oxopyrimidine (R04639, EC 3.5.4.16). Catalysed by GTP cyclohydrolase IA: folE.
5) 7,8-Dihydroneopterin 3'-triphosphate <=> Dihydroneopterin phosphate. Reaction R04638. No gene is listed for this step.
6) Dihydroneopterin phosphate <=> 7,8-Dihydroneopterin. Reaction R04621. No gene is listed for this step.
- Alternative to steps 5-6: 7,8-Dihydroneopterin 3'-triphosphate <=> 7,8-Dihydroneopterin. 7,8-Dihydroneopterin 3'-triphosphate + 3 H2O <=> 7,8-Dihydroneopterin + 3 Orthophosphate (R04620, EC 3.1.3.1). Catalysed by alkaline phosphatase: phoA (DK49_957).
7) 7,8-Dihydroneopterin <=> 6-(Hydroxymethyl)-7,8-dihydropterin. 7,8-Dihydroneopterin <=> Glycolaldehyde + 6-(Hydroxymethyl)-7,8-dihydropterin (R03504, EC 4.1.2.25). Catalysed by 7,8-dihydroneopterin aldolase/epimerase/oxygenase: folB (DK49_791).
8) 6-(Hydroxymethyl)-7,8-dihydropterin <=> 6-Hydroxymethyl-7,8-dihydropterin diphosphate. ATP + 6-(Hydroxymethyl)-7,8-dihydropterin <=> AMP + 6-Hydroxymethyl-7,8-dihydropterin diphosphate (R03503, EC 2.7.6.3). Catalysed by 2-amino-4-hydroxy-6-hydroxymethyldihydropteridine diphosphokinase: folK (DK49_792).
9) From the product of step 7: 6-(Hydroxymethyl)-7,8-dihydropterin <=> Dihydropteroate. 6-(Hydroxymethyl)-7,8-dihydropterin + 4-Aminobenzoate <=> Dihydropteroate + H2O (R03066, EC 2.5.1.15). Catalysed by dihydropteroate synthase: folP (DK49_790).
10) From the product of step 8: 6-Hydroxymethyl-7,8-dihydropterin diphosphate <=> Dihydropteroate. 6-Hydroxymethyl-7,8-dihydropterin diphosphate + 4-Aminobenzoate <=> Diphosphate + Dihydropteroate (R03067, EC 2.5.1.15). Catalysed by dihydropteroate synthase: folP.
11) Dihydropteroate <=> Dihydrofolate. ATP + Dihydropteroate + L-Glutamate <=> ADP + Orthophosphate + Dihydrofolate (R02237, EC 6.3.2.12, 6.3.2.17). Catalysed by dihydrofolate synthase / folylpolyglutamate synthase: folC (DK49_1794).
12) Dihydrofolate <=> Tetrahydrofolate. Tetrahydrofolate + NAD+ <=> Dihydrofolate + NADH + H+ (R00936, EC 1.5.1.3). Catalysed by dihydrofolate reductase: DK49_1141. Alternatively: Tetrahydrofolate + NADP+ <=> Dihydrofolate + NADPH + H+ (R00939, EC 1.5.1.3). Catalysed by dihydrofolate reductase: DK49_1141.

## Pentose phosphate pathway (Pentose phosphate cycle) (module M00004, complete in this genome)
1) beta-D-Glucose 6-phosphate <=> D-Glucono-1,5-lactone 6-phosphate. beta-D-Glucose 6-phosphate + NADP+ <=> D-Glucono-1,5-lactone 6-phosphate + NADPH + H+ (R02736, EC 1.1.1.363, 1.1.1.49). Catalysed by glucose-6-phosphate 1-dehydrogenase: zwf (DK49_2792). Alternatively: beta-D-Glucose 6-phosphate + NAD+ <=> D-Glucono-1,5-lactone 6-phosphate + NADH + H+ (R10907, EC 1.1.1.363). Catalysed by glucose-6-phosphate 1-dehydrogenase: zwf.
2) D-Glucono-1,5-lactone 6-phosphate <=> 6-Phospho-D-gluconate. D-Glucono-1,5-lactone 6-phosphate + H2O <=> 6-Phospho-D-gluconate (R02035, EC 3.1.1.31). Catalysed by 6-phosphogluconolactonase: pgl (DK49_2793).
3) 6-Phospho-D-gluconate <=> D-Ribulose 5-phosphate. 6-Phospho-D-gluconate + NADP+ <=> D-Ribulose 5-phosphate + CO2 + NADPH + H+ (R01528, EC 1.1.1.44). Catalysed by 6-phosphogluconate dehydrogenase: gnd (DK49_2216). Alternatively: 6-Phospho-D-gluconate + NAD+ <=> D-Ribulose 5-phosphate + CO2 + NADH + H+ (R10221, EC 1.1.1.343). Catalysed by 6-phosphogluconate dehydrogenase: gnd.
4) D-Ribulose 5-phosphate <=> D-Xylulose 5-phosphate (R01529, EC 5.1.3.1). Catalysed by ribulose-phosphate 3-epimerase: rpe (DK49_620).
5) From the product of step 3: D-Ribulose 5-phosphate <=> D-Ribose 5-phosphate. D-Ribose 5-phosphate <=> D-Ribulose 5-phosphate (R01056, EC 5.3.1.6). Catalysed by ribose 5-phosphate isomerase A: rpiA (DK49_771).
6) D-Ribose 5-phosphate + D-Xylulose 5-phosphate <=> Sedoheptulose 7-phosphate + D-Glyceraldehyde 3-phosphate. Sedoheptulose 7-phosphate + D-Glyceraldehyde 3-phosphate <=> D-Ribose 5-phosphate + D-Xylulose 5-phosphate (R01641, EC 2.2.1.1). Catalysed by transketolase: tkt (DK49_1446).
7) Sedoheptulose 7-phosphate + D-Glyceraldehyde 3-phosphate <=> D-Erythrose 4-phosphate + D-Fructose 6-phosphate (R08575, EC 2.2.1.2). Catalysed by transaldolase: fsa (DK49_1511).
8) D-Erythrose 4-phosphate + D-Xylulose 5-phosphate <=> D-Fructose 6-phosphate + D-Glyceraldehyde 3-phosphate. D-Fructose 6-phosphate + D-Glyceraldehyde 3-phosphate <=> D-Erythrose 4-phosphate + D-Xylulose 5-phosphate (R01067, EC 2.2.1.1). Catalysed by transketolase: tkt.
9) D-Fructose 6-phosphate <=> alpha-D-Glucose 6-phosphate. alpha-D-Glucose 6-phosphate <=> D-Fructose 6-phosphate (R13199, EC 5.3.1.9). Catalysed by glucose-6-phosphate isomerase: DK49_99.
10) alpha-D-Glucose 6-phosphate <=> beta-D-Glucose 6-phosphate (R02739, EC 5.3.1.9). Catalysed by glucose-6-phosphate isomerase: DK49_99.

## Valine/isoleucine biosynthesis, pyruvate => valine / 2-oxobutanoate => isoleucine (module M00019, complete in this genome)
1) Pyruvate <=> (S)-2-Acetolactate. (S)-2-Acetolactate + CO2 <=> 2 Pyruvate (R00226, EC 2.2.1.6). Catalysed by acetolactate synthase I/II/III large subunit: ilvB (DK49_1133), DK49_2949; acetolactate synthase I/III small subunit: ilvN (DK49_1132).
2) (S)-2-Acetolactate <=> 3-Hydroxy-3-methyl-2-oxobutanoic acid (R05071, EC 1.1.1.86). Catalysed by ketol-acid reductoisomerase: ilvC (DK49_1126).
3) 3-Hydroxy-3-methyl-2-oxobutanoic acid => (R)-2,3-Dihydroxy-3-methylbutanoate. (R)-2,3-Dihydroxy-3-methylbutanoate + NADP+ <=> 3-Hydroxy-3-methyl-2-oxobutanoic acid + NADPH + H+ (R04440, EC 1.1.1.86). Catalysed by ketol-acid reductoisomerase: ilvC.
- Alternative to steps 2-3: (S)-2-Acetolactate => (R)-2,3-Dihydroxy-3-methylbutanoate. (R)-2,3-Dihydroxy-3-methylbutanoate + NADP+ <=> (S)-2-Acetolactate + NADPH + H+ (R04439, EC 1.1.1.86). Catalysed by ketol-acid reductoisomerase: ilvC.
4) (R)-2,3-Dihydroxy-3-methylbutanoate <=> 3-Methyl-2-oxobutanoic acid. (R)-2,3-Dihydroxy-3-methylbutanoate <=> 3-Methyl-2-oxobutanoic acid + H2O (R04441, EC 4.2.1.9). Catalysed by dihydroxy-acid dehydratase: ilvD (DK49_1967).
5) 3-Methyl-2-oxobutanoic acid <=> L-Valine. L-Valine + 2-Oxoglutarate <=> 3-Methyl-2-oxobutanoic acid + L-Glutamate (R01214, EC 2.6.1.42). Catalysed by branched-chain amino acid aminotransferase: DK49_2692.
6) New starting compound: 2-Oxobutanoate <=> (S)-2-Aceto-2-hydroxybutanoate. Pyruvate + 2-Oxobutanoate <=> (S)-2-Aceto-2-hydroxybutanoate + CO2 (R08648, EC 2.2.1.6). Catalysed by acetolactate synthase I/II/III large subunit: ilvB, DK49_2949; acetolactate synthase I/III small subunit: ilvN.
7) (S)-2-Aceto-2-hydroxybutanoate <=> (R)-3-Hydroxy-3-methyl-2-oxopentanoate (R05069, EC 1.1.1.86). Catalysed by ketol-acid reductoisomerase: ilvC.
8) (R)-3-Hydroxy-3-methyl-2-oxopentanoate => (R)-2,3-Dihydroxy-3-methylpentanoate. (R)-2,3-Dihydroxy-3-methylpentanoate + NADP+ <=> (R)-3-Hydroxy-3-methyl-2-oxopentanoate + NADPH + H+ (R05068, EC 1.1.1.86). Catalysed by ketol-acid reductoisomerase: ilvC.
9) (R)-2,3-Dihydroxy-3-methylpentanoate <=> (S)-3-Methyl-2-oxopentanoic acid. (R)-2,3-Dihydroxy-3-methylpentanoate <=> (S)-3-Methyl-2-oxopentanoic acid + H2O (R05070, EC 4.2.1.9). Catalysed by dihydroxy-acid dehydratase: ilvD.
10) (S)-3-Methyl-2-oxopentanoic acid <=> L-Isoleucine. L-Isoleucine + 2-Oxoglutarate <=> (S)-3-Methyl-2-oxopentanoic acid + L-Glutamate (R02199, EC 2.6.1.42). Catalysed by branched-chain amino acid aminotransferase: DK49_2692.

## De novo purine biosynthesis, PRPP + glutamine => IMP (module M00048, complete in this genome)
1) 5-Phospho-alpha-D-ribose 1-diphosphate + L-Glutamine <=> 5-Phosphoribosylamine. 5-Phosphoribosylamine + Diphosphate + L-Glutamate <=> L-Glutamine + 5-Phospho-alpha-D-ribose 1-diphosphate + H2O (R01072, EC 2.4.2.14). Catalysed by amidophosphoribosyltransferase: purF (DK49_244).
2) 5-Phosphoribosylamine <=> 5'-Phosphoribosylglycinamide. ATP + 5-Phosphoribosylamine + Glycine <=> ADP + Orthophosphate + 5'-Phosphoribosylglycinamide (R04144, EC 6.3.4.13). Catalysed by phosphoribosylamine---glycine ligase: purD (DK49_214).
3) 5'-Phosphoribosylglycinamide <=> 5'-Phosphoribosyl-N-formylglycinamide. 10-Formyltetrahydrofolate + 5'-Phosphoribosylglycinamide <=> Tetrahydrofolate + 5'-Phosphoribosyl-N-formylglycinamide (R04325, EC 2.1.2.2). Catalysed by phosphoribosylglycinamide formyltransferase 1: purN (DK49_488).
4) 5'-Phosphoribosyl-N-formylglycinamide <=> 2-(Formamido)-N1-(5'-phosphoribosyl)acetamidine. ATP + 5'-Phosphoribosyl-N-formylglycinamide + L-Glutamine + H2O <=> ADP + Orthophosphate + 2-(Formamido)-N1-(5'-phosphoribosyl)acetamidine + L-Glutamate (R04463, EC 6.3.5.3). Catalysed by phosphoribosylformylglycinamidine synthase subunit PurS: purS (DK49_613); phosphoribosylformylglycinamidine synthase subunit PurQ / glutaminase: purQ (DK49_612); phosphoribosylformylglycinamidine synthase subunit PurL: purL (DK49_609).
5) 2-(Formamido)-N1-(5'-phosphoribosyl)acetamidine <=> Aminoimidazole ribotide. ATP + 2-(Formamido)-N1-(5'-phosphoribosyl)acetamidine <=> ADP + Orthophosphate + Aminoimidazole ribotide (R04208, EC 6.3.3.1). Catalysed by phosphoribosylformylglycinamidine cyclo-ligase: purM (DK49_489).
6) Aminoimidazole ribotide <=> 5-Carboxyamino-1-(5-phospho-D-ribosyl)imidazole. ATP + Aminoimidazole ribotide + HCO3- <=> ADP + Orthophosphate + 5-Carboxyamino-1-(5-phospho-D-ribosyl)imidazole (R07404, EC 6.3.4.18). Catalysed by 5-(carboxyamino)imidazole ribonucleotide synthase: purK (DK49_1463).
7) 5-Carboxyamino-1-(5-phospho-D-ribosyl)imidazole <=> 1-(5-Phospho-D-ribosyl)-5-amino-4-imidazolecarboxylate (R07405, EC 5.4.99.18). Catalysed by 5-(carboxyamino)imidazole ribonucleotide mutase: purE (DK49_1462).
8) 1-(5-Phospho-D-ribosyl)-5-amino-4-imidazolecarboxylate <=> 1-(5'-Phosphoribosyl)-5-amino-4-(N-succinocarboxamide)-imidazole. ATP + 1-(5-Phospho-D-ribosyl)-5-amino-4-imidazolecarboxylate + L-Aspartate <=> ADP + Orthophosphate + 1-(5'-Phosphoribosyl)-5-amino-4-(N-succinocarboxamide)-imidazole (R04591, EC 6.3.2.6). Catalysed by phosphoribosylaminoimidazole-succinocarboxamide synthase: purC (DK49_614).
9) 1-(5'-Phosphoribosyl)-5-amino-4-(N-succinocarboxamide)-imidazole <=> 1-(5'-Phosphoribosyl)-5-amino-4-imidazolecarboxamide. 1-(5'-Phosphoribosyl)-5-amino-4-(N-succinocarboxamide)-imidazole <=> Fumarate + 1-(5'-Phosphoribosyl)-5-amino-4-imidazolecarboxamide (R04559, EC 4.3.2.2). Catalysed by adenylosuccinate lyase: purB (DK49_619).
10) 1-(5'-Phosphoribosyl)-5-amino-4-imidazolecarboxamide <=> 1-(5'-Phosphoribosyl)-5-formamido-4-imidazolecarboxamide. 10-Formyltetrahydrofolate + 1-(5'-Phosphoribosyl)-5-amino-4-imidazolecarboxamide <=> Tetrahydrofolate + 1-(5'-Phosphoribosyl)-5-formamido-4-imidazolecarboxamide (R04560, EC 2.1.2.3). Catalysed by phosphoribosylaminoimidazolecarboxamide formyltransferase / IMP cyclohydrolase: purH (DK49_1522).
11) 1-(5'-Phosphoribosyl)-5-formamido-4-imidazolecarboxamide <=> IMP. IMP + H2O <=> 1-(5'-Phosphoribosyl)-5-formamido-4-imidazolecarboxamide (R01127, EC 3.5.4.10). Catalysed by phosphoribosylaminoimidazolecarboxamide formyltransferase / IMP cyclohydrolase: purH.

## Histidine biosynthesis, PRPP => histidine (module M00026, complete in this genome)
1) 5-Phospho-alpha-D-ribose 1-diphosphate <=> 1-(5-Phospho-D-ribosyl)-ATP. 1-(5-Phospho-D-ribosyl)-ATP + Diphosphate <=> ATP + 5-Phospho-alpha-D-ribose 1-diphosphate (R01071, EC 2.4.2.17). Catalysed by ATP phosphoribosyltransferase: hisG (DK49_2288); ATP phosphoribosyltransferase regulatory subunit: DK49_2287.
2) 1-(5-Phospho-D-ribosyl)-ATP <=> Phosphoribosyl-AMP. 1-(5-Phospho-D-ribosyl)-ATP + H2O <=> Phosphoribosyl-AMP + Diphosphate (R04035, EC 3.6.1.31). Catalysed by phosphoribosyl-ATP pyrophosphohydrolase: hisE (DK49_1777).
3) Phosphoribosyl-AMP <=> 5-(5-Phospho-D-ribosylaminoformimino)-1-(5-phosphoribosyl)-imidazole-4-carboxamide. Phosphoribosyl-AMP + H2O <=> 5-(5-Phospho-D-ribosylaminoformimino)-1-(5-phosphoribosyl)-imidazole-4-carboxamide (R04037, EC 3.5.4.19). Catalysed by phosphoribosyl-AMP cyclohydrolase: DK49_838.
4) 5-(5-Phospho-D-ribosylaminoformimino)-1-(5-phosphoribosyl)-imidazole-4-carboxamide <=> N-(5'-Phospho-D-1'-ribulosylformimino)-5-amino-1-(5''-phospho-D-ribosyl)-4-imidazolecarboxamide (R04640, EC 5.3.1.16). Catalysed by phosphoribosylformimino-5-aminoimidazole carboxamide ribotide isomerase: hisA (DK49_1775).
5) N-(5'-Phospho-D-1'-ribulosylformimino)-5-amino-1-(5''-phospho-D-ribosyl)-4-imidazolecarboxamide <=> D-erythro-1-(Imidazol-4-yl)glycerol 3-phosphate. N-(5'-Phospho-D-1'-ribulosylformimino)-5-amino-1-(5''-phospho-D-ribosyl)-4-imidazolecarboxamide + L-Glutamine <=> D-erythro-1-(Imidazol-4-yl)glycerol 3-phosphate + 1-(5'-Phosphoribosyl)-5-amino-4-imidazolecarboxamide + L-Glutamate (R04558, EC 4.3.2.10). Catalysed by imidazole glycerol-phosphate synthase subunit HisF: hisF (DK49_1776); imidazole glycerol-phosphate synthase subunit HisH: hisH (DK49_1774).
6) D-erythro-1-(Imidazol-4-yl)glycerol 3-phosphate <=> 3-(Imidazol-4-yl)-2-oxopropyl phosphate. D-erythro-1-(Imidazol-4-yl)glycerol 3-phosphate <=> 3-(Imidazol-4-yl)-2-oxopropyl phosphate + H2O (R03457, EC 4.2.1.19). Catalysed by imidazoleglycerol-phosphate dehydratase: DK49_1772.
